Dioxin degradation in Mycoplasma penetrans (strain HF-2)
Subsystem of Path2Models BMID000000141275, a genome-scale metabolic model of Mycoplasma penetrans (strain HF-2). It holds 1 reaction and 2 genes.
The model assigns no subsystems; reactions are grouped by the KEGG pathway of their KEGG reaction, so a group may be only a fragment of its pathway. Arrows are two-way because the pipeline did not curate directions.

1. acetaldehyde:NAD+ oxidoreductase (CoA-acetylating) (MNXR353_i), EC 1.2.1.10
   H(+) + NADH(2-) + acetyl-CoA(4-) <-> CoA + acetaldehyde + NAD(+)  (intracellular)
   Genes: MetaCyc_GJBP_416_MONOMER or MetaCyc_GJBP_436_MONOMER

Genes: MetaCyc_GJBP_416_MONOMER, MetaCyc_GJBP_436_MONOMER